epoxysqualene biosynthesis in an organism or community that the file does not name
Subsystem of new_model_v2 (LewisLabUCSD/celegans_reconciliation), a genome-scale metabolic model of an organism or community that the file does not name. It holds 3 reactions.

1. Farnesyl-diphosphate farnesyltransferase, EC 2.5.1.21
   2 Farnesyl diphosphate => Diphosphate + presqualene diphosphate  (cytosol)

2. squalene synthase, EC 2.5.1.21
   H+ + Nicotinamide adenine dinucleotide phosphate - reduced + presqualene diphosphate => Nicotinamide adenine dinucleotide phosphate + Diphosphate + squalene  (cytosol)

3. RXN909_31_c, EC 1.14.99.7
   H+ + Nicotinamide adenine dinucleotide phosphate - reduced + O2 + squalene => H2O + Nicotinamide adenine dinucleotide phosphate + (S)-2,3-epoxysqualene  (cytosol)